Carbohydrates and related molecules in an organism or community that the file does not name
Subsystem of SRR9222138.asm1 (Gibbons-Lab/2021_microbiome_course_data), a genome-scale metabolic model of an organism or community that the file does not name. It holds 10 reactions and 6 genes.
The model file names no subsystems; reactions are grouped by the subsystem or pathway that their identifiers have in BiGG, VMH, KEGG or MetaCyc, so a group may be only a fragment of its pathway.

1. Arabinose reductase, EC 1.1.1.2, 1.1.1.21
   L-Arabinose + H+ + NADPH <=> L Arabinitol + NADP+  (cytosol)
   Genes: k141_76_32

2. FORAMD, EC 3.5.1.49
   Formamide + H2O => Formate + Ammonium  (cytosol)

3. Glyoxalate carboligase, EC 4.1.1.47
   2 Glyoxylate + H+ => 2 Hydroxy 3 oxopropanoate + CO2  (cytosol)
   Genes: k141_101_34

4. 2 hydroxy 3 oxopropionate reductase  NAD, EC 1.1.1.60
   (R)-Glycerate + NAD+ <=> 2 Hydroxy 3 oxopropanoate + H+ + NADH  (cytosol)

5. Gluconokinase, EC 2.7.1.12
   ATP + D Gluconate <=> 6-Phospho-D-gluconate + ADP + H+  (cytosol)

6. Inositol catabolic reactions  lumped
   2-Inosose + ATP => ADP + Dihydroxyacetone phosphate + 2 H+ + Malonate semialdehyde  (cytosol)
   Genes: k141_129_53

7. Alpha N arabinofuranosidase
   Alpha L Arabinan + 3 H2O => 3 L-Arabinose  (extracellular space)
   Genes: k141_133_31

8. Maltodextrin glucosidase  dextrin
   Dextrin + 2 H2O => 2 D-Glucose  (cytosol)
   Genes: k141_17_31

9. B phosphoglucomutase, EC 5.4.2.6
   Beta D glucose 6 phosphate <=> Beta D Glucose 1 phosphate  (cytosol)

10. Succinate dehydrogenase
   FADH2 [cytosol] + 2 H+ [extracellular space] + Menaquinone 7 [cytosol] => FAD [cytosol] + 2 H+ [cytosol] + Menaquinol 7 [cytosol]
   Genes: k141_41_61